A KEGG organism pathway
Organism: Helicobacter pylori oki828 (Prokaryotes > Bacteria > Campylobacterota > Helicobacter) (part 2 of 2)
Genes are placed on KEGG's reference pathway by orthology. The organism may not use every step.

Further reactions
  Acetyl-CoA <=> Malonyl-CoA. ATP + Acetyl-CoA + HCO3- <=> ADP + Orthophosphate + Malonyl-CoA (R00742, EC 6.4.1.2). Catalysed by acetyl-CoA carboxylase, biotin carboxylase subunit: HPOKI828_05385; acetyl-CoA carboxylase carboxyl transferase subunit alpha: HPOKI828_02840; acetyl-CoA carboxylase carboxyl transferase subunit beta: HPOKI828_04830; acetyl-CoA carboxylase biotin carboxyl carrier protein: HPOKI828_05380.
  Malonyl-CoA <=> Dodecanoyl-[acyl-carrier protein]. Malonyl-CoA + Acetyl-CoA <=> Dodecanoyl-[acyl-carrier protein] (R11671). Catalysed by 3-oxoacyl-[acyl-carrier protein] reductase: HPOKI828_02860; enoyl-[acyl-carrier protein] reductase I: HPOKI828_01050; [acyl-carrier-protein] S-malonyltransferase: HPOKI828_00525.
  L-Aspartate <=> Oxaloacetate. L-Aspartate + 2-Oxoglutarate <=> Oxaloacetate + L-Glutamate (R00355, EC 2.6.1.1). Catalysed by aspartate aminotransferase: HPOKI828_03410.
  Pyruvate <=> Phosphoenolpyruvate. ATP + Pyruvate + H2O <=> AMP + Phosphoenolpyruvate + Orthophosphate (R00199, EC 2.7.9.2). Catalysed by pyruvate, water dikinase: HPOKI828_00675.
  Pyruvate <=> Acetyl-CoA. 2 Reduced ferredoxin + Acetyl-CoA + CO2 + 2 H+ <=> 2 Oxidized ferredoxin + Pyruvate + CoA (R01196, EC 1.2.7.1, 1.2.7.11). Catalysed by pyruvate ferredoxin oxidoreductase alpha subunit: porA (HPOKI828_05525); pyruvate ferredoxin oxidoreductase beta subunit: HPOKI828_05530; pyruvate ferredoxin oxidoreductase delta subunit: porD (HPOKI828_05520); pyruvate ferredoxin oxidoreductase gamma subunit: porC (HPOKI828_05515); 2-oxoglutarate/2-oxoacid ferredoxin oxidoreductase subunit alpha: HPOKI828_03005; 2-oxoglutarate/2-oxoacid ferredoxin oxidoreductase subunit beta: HPOKI828_03010.
  4-Coumarate <=> 4-Hydroxystyrene. 4-Coumarate <=> 4-Hydroxystyrene + CO2 (R02952, EC 4.1.1.102). Catalysed by flavin prenyltransferase: HPOKI828_07395.
  L-Tyrosine <=> 3-(4-Hydroxyphenyl)pyruvate. L-Tyrosine + 2-Oxoglutarate <=> 3-(4-Hydroxyphenyl)pyruvate + L-Glutamate (R00734, EC 2.6.1.1). Catalysed by aspartate aminotransferase: HPOKI828_03410.
  Dimethylallyl diphosphate <=> tRNA containing 6-isopentenyladenosine. Dimethylallyl diphosphate + tRNA adenine <=> Diphosphate + tRNA containing 6-isopentenyladenosine (R01122, EC 2.5.1.75). Catalysed by tRNA dimethylallyltransferase: HPOKI828_07055.
  Dimethylallyl diphosphate <=> 1-Hydroxy-2-methyl-2-butenyl 4-diphosphate. Dimethylallyl diphosphate + 2 Oxidized ferredoxin + H2O <=> 1-Hydroxy-2-methyl-2-butenyl 4-diphosphate + 2 Reduced ferredoxin + 2 H+ (R08210, EC 1.17.7.4). Catalysed by 4-hydroxy-3-methylbut-2-en-1-yl diphosphate reductase: HPOKI828_05225.
  Chorismate <=> 3-[(1-Carboxyvinyl)oxy]benzoate. Chorismate <=> 3-[(1-Carboxyvinyl)oxy]benzoate + H2O (R10666, EC 4.2.1.151). Catalysed by chorismate dehydratase: HPOKI828_03945.
  3-[(1-Carboxyvinyl)oxy]benzoate <=> 6-Amino-6-deoxyfutalosine. S-Adenosyl-L-methionine + 3-[(1-Carboxyvinyl)oxy]benzoate + H2O <=> 6-Amino-6-deoxyfutalosine + L-Methionine + HCO3- (R10667, EC 2.5.1.120). Catalysed by aminodeoxyfutalosine synthase: HPOKI828_03335.
  6-Amino-6-deoxyfutalosine <=> Dehypoxanthine futalosine. 6-Amino-6-deoxyfutalosine + H2O <=> Dehypoxanthine futalosine + Adenine (R10668, EC 3.2.2.30). Catalysed by adenosylhomocysteine/aminodeoxyfutalosine nucleosidase: HPOKI828_00520.
  Dehypoxanthine futalosine <=> Cyclic dehypoxanthine futalosine. Dehypoxanthine futalosine + S-Adenosyl-L-methionine <=> Cyclic dehypoxanthine futalosine + 5'-Deoxyadenosine + L-Methionine (R08588, EC 1.21.98.1). Catalysed by cyclic dehypoxanthinyl futalosine synthase: HPOKI828_03345.
  Cyclic dehypoxanthine futalosine <=> 1,4-Dihydroxy-6-naphthoate. Cyclic dehypoxanthine futalosine <=> 1,4-Dihydroxy-6-naphthoate + Glycerone (R08589, EC 4.1.99.29). Catalysed by 5,8-dihydroxy-2-naphthoate synthase: HPOKI828_00835.
  6-Amino-6-deoxyfutalosine <=> Futalosine. 6-Amino-6-deoxyfutalosine + H2O <=> Futalosine + Ammonia (R10695, EC 3.5.4.40). Catalysed by aminodeoxyfutalosine deaminase: HPOKI828_01445.
  2-Oxoglutarate <=> Succinyl-CoA. 2 Reduced ferredoxin + Succinyl-CoA + CO2 + 2 H+ <=> 2 Oxidized ferredoxin + 2-Oxoglutarate + CoA (R01197, EC 1.2.7.11, 1.2.7.3). Catalysed by 2-oxoglutarate/2-oxoacid ferredoxin oxidoreductase subunit alpha: HPOKI828_03005; 2-oxoglutarate/2-oxoacid ferredoxin oxidoreductase subunit beta: HPOKI828_03010; 2-oxoglutarate ferredoxin oxidoreductase subunit delta: HPOKI828_03000; 2-oxoglutarate ferredoxin oxidoreductase subunit gamma: oorC (HPOKI828_03015).
  Uroporphyrinogen I <=> Coproporphyrinogen I. Uroporphyrinogen I <=> Coproporphyrinogen I + 4 CO2 (R04972, EC 4.1.1.37). Catalysed by uroporphyrinogen decarboxylase: HPOKI828_03085.
  Heme <=> Biliverdin-IX-delta. Heme + 3 Reduced acceptor + 3 Oxygen <=> Biliverdin-IX-delta + CO + Fe2+ + 3 Acceptor + 3 H2O (R11816, EC 1.14.99.58). Catalysed by heme oxygenase (biliverdin-IX-beta and delta-forming): HPOKI828_01695.
  3-Phospho-D-glycerate <=> 3-Phospho-D-glyceroyl phosphate. ATP + 3-Phospho-D-glycerate <=> ADP + 3-Phospho-D-glyceroyl phosphate (R01512, EC 2.7.2.3). Catalysed by phosphoglycerate kinase: pgk (HPOKI828_06820).
  3-Phospho-D-glycerate <=> 3-Phosphonooxypyruvate. 3-Phospho-D-glycerate + NAD+ <=> 3-Phosphonooxypyruvate + NADH + H+ (R01513, EC 1.1.1.95). Catalysed by D-3-phosphoglycerate dehydrogenase / 2-oxoglutarate reductase: HPOKI828_05240.
  L-Serine <=> Pyruvate. L-Serine <=> Pyruvate + Ammonia (R00220, EC 4.3.1.17). Catalysed by L-serine dehydratase: HPOKI828_00725.
  L-Serine <=> O-Phospho-L-serine. O-Phospho-L-serine + H2O <=> L-Serine + Orthophosphate (R00582, EC 3.1.3.3). Catalysed by phosphoserine phosphatase: HPOKI828_03325.
  L-Cystathionine <=> L-Homocysteine. L-Cystathionine + H2O <=> L-Homocysteine + Ammonia + Pyruvate (R01286, EC 4.4.1.13). Catalysed by cysteine-S-conjugate beta-lyase: HPOKI828_00610.
  2-Oxo-5-methylthiopentanoic acid <=> Homomethionine. 2-Oxo-5-methylthiopentanoic acid + L-Amino acid <=> Homomethionine + 2-Oxo acid (R08622, EC 2.6.1.-). Catalysed by branched-chain amino acid aminotransferase: HPOKI828_07355.
  2-Phospho-D-glycerate <=> Phosphoenolpyruvate. 2-Phospho-D-glycerate <=> Phosphoenolpyruvate + H2O (R00658, EC 4.2.1.11). Catalysed by enolase 1/2/3: eno (HPOKI828_00845).
  2-Phospho-D-glycerate <=> 3-Phospho-D-glycerate (R01518, EC 5.4.2.12). Catalysed by 2,3-bisphosphoglycerate-independent phosphoglycerate mutase: HPOKI828_04935.
  Ammonia <=> L-Glutamine. L-Glutamine + H2O <=> L-Glutamate + Ammonia (R00256, EC 6.3.5.5). Catalysed by carbamoyl-phosphate synthase large subunit: HPOKI828_04655; carbamoyl-phosphate synthase small subunit: HPOKI828_06235.
  L-Proline <=> (S)-1-Pyrroline-5-carboxylate. L-Proline + NAD+ <=> (S)-1-Pyrroline-5-carboxylate + NADH + H+ (R01248, EC 1.5.1.2). Catalysed by pyrroline-5-carboxylate reductase: HPOKI828_05770.
  L-Proline <=> (S)-1-Pyrroline-5-carboxylate. L-Proline + NADP+ <=> (S)-1-Pyrroline-5-carboxylate + NADPH + H+ (R01251, EC 1.5.1.2). Catalysed by pyrroline-5-carboxylate reductase: HPOKI828_05770.
  L-Proline <=> (S)-1-Pyrroline-5-carboxylate. L-Proline + Quinone <=> (S)-1-Pyrroline-5-carboxylate + Hydroquinone (R01253, EC 1.5.5.2). Catalysed by RHH-type transcriptional regulator, proline utilization regulon repressor / proline dehydrogenase / delta 1-pyrroline-5-carboxylate dehydrogenase: HPOKI828_00325.
  Phosphatidate <=> CDP-diacylglycerol. CDP-diacylglycerol + H2O <=> CMP + Phosphatidate (R01797, EC 3.6.1.26). Catalysed by CDP-diacylglycerol pyrophosphatase: HPOKI828_04430.
  CDP-diacylglycerol <=> Phosphatidylserine. CDP-diacylglycerol + L-Serine <=> CMP + Phosphatidylserine (R01800, EC 2.7.8.8). Catalysed by CDP-diacylglycerol---serine O-phosphatidyltransferase: HPOKI828_01975.
  Phosphatidylserine <=> Phosphatidylethanolamine. Phosphatidylserine <=> Phosphatidylethanolamine + CO2 (R02055, EC 4.1.1.65). Catalysed by phosphatidylserine decarboxylase: HPOKI828_06875.
  Phosphatidate <=> CDP-diacylglycerol. CTP + Phosphatidate <=> Diphosphate + CDP-diacylglycerol (R01799, EC 2.7.7.41). Catalysed by phosphatidate cytidylyltransferase: HPOKI828_01160.
  Phosphatidate <=> 1-Acyl-sn-glycerol 3-phosphate. Phosphatidate + CoA <=> 1-Acyl-sn-glycerol 3-phosphate + Acyl-CoA (R02241, EC 2.3.1.51). Catalysed by 1-acyl-sn-glycerol-3-phosphate acyltransferase: HPOKI828_06835.
  1,2-Diacyl-sn-glycerol <=> Phosphatidate. ATP + 1,2-Diacyl-sn-glycerol <=> ADP + Phosphatidate (R02240, EC 2.7.1.107). Catalysed by diacylglycerol kinase (ATP): HPOKI828_03555.
  ADP <=> ATP. ATP + NDP <=> ADP + Nucleoside triphosphate (R00331, EC 2.7.4.6). Catalysed by nucleoside-diphosphate kinase: ndk (HPOKI828_01065).
  S-Adenosylmethioninamine + Putrescine <=> Spermidine. S-Adenosylmethioninamine + Putrescine <=> 5'-Methylthioadenosine + Spermidine (R01920, EC 2.5.1.16). Catalysed by spermidine synthase: speE (HPOKI828_04240).
  sn-Glycerol 3-phosphate <=> Glycerone phosphate. sn-Glycerol 3-phosphate + NAD+ <=> Glycerone phosphate + NADH + H+ (R00842, EC 1.1.1.94). Catalysed by glycerol-3-phosphate dehydrogenase (NAD(P)+): HPOKI828_04885.
  sn-Glycerol 3-phosphate <=> Glycerone phosphate. sn-Glycerol 3-phosphate + NADP+ <=> Glycerone phosphate + NADPH + H+ (R00844, EC 1.1.1.94). Catalysed by glycerol-3-phosphate dehydrogenase (NAD(P)+): HPOKI828_04885.
  sn-Glycerol 3-phosphate <=> 1-Acyl-sn-glycerol 3-phosphate. Acyl phosphate + sn-Glycerol 3-phosphate <=> 1-Acyl-sn-glycerol 3-phosphate + Orthophosphate (R12241, EC 2.3.1.275). Catalysed by acyl phosphate:glycerol-3-phosphate acyltransferase: HPOKI828_07570.
  D-Ribulose 5-phosphate <=> D-Xylulose 5-phosphate (R01529, EC 5.1.3.1). Catalysed by ribulose-phosphate 3-epimerase: HPOKI828_07770.
  2-Polyprenyl-6-methoxy-1,4-benzoquinone <=> 2-Polyprenyl-3-methyl-6-methoxy-1,4-benzoquinone. 2-Polyprenyl-6-methoxy-1,4-benzoquinone + S-Adenosyl-L-methionine <=> 2-Polyprenyl-3-methyl-6-methoxy-1,4-benzoquinone + S-Adenosyl-L-homocysteine (R08774). Catalysed by demethylmenaquinone methyltransferase / 2-methoxy-6-polyprenyl-1,4-benzoquinol methylase: HPOKI828_07430.
  D-Fructose 1,6-bisphosphate <=> Glycerone phosphate + D-Glyceraldehyde 3-phosphate (R01068, EC 4.1.2.13). Catalysed by fructose-bisphosphate aldolase, class II: HPOKI828_00950.
  D-Glyceraldehyde 3-phosphate <=> Glycerone phosphate (R01015, EC 5.3.1.1). Catalysed by triosephosphate isomerase (TIM): HPOKI828_01045.
  D-Glyceraldehyde 3-phosphate <=> 3-Phospho-D-glyceroyl phosphate. D-Glyceraldehyde 3-phosphate + Orthophosphate + NAD+ <=> 3-Phospho-D-glyceroyl phosphate + NADH + H+ (R01061, EC 1.2.1.12). Catalysed by glyceraldehyde 3-phosphate dehydrogenase (phosphorylating): HPOKI828_04665, HPOKI828_06825.
  D-Glyceraldehyde 3-phosphate + D-Fructose 6-phosphate <=> D-Erythrose 4-phosphate + D-Xylulose 5-phosphate. D-Fructose 6-phosphate + D-Glyceraldehyde 3-phosphate <=> D-Erythrose 4-phosphate + D-Xylulose 5-phosphate (R01067, EC 2.2.1.1). Catalysed by transketolase: HPOKI828_01890.
  D-Glyceraldehyde 3-phosphate + Sedoheptulose 7-phosphate <=> D-Xylulose 5-phosphate + D-Ribose 5-phosphate. Sedoheptulose 7-phosphate + D-Glyceraldehyde 3-phosphate <=> D-Ribose 5-phosphate + D-Xylulose 5-phosphate (R01641, EC 2.2.1.1). Catalysed by transketolase: HPOKI828_01890.
  D-Ribose 5-phosphate <=> 5-Phospho-alpha-D-ribose 1-diphosphate. ATP + D-Ribose 5-phosphate <=> AMP + 5-Phospho-alpha-D-ribose 1-diphosphate (R01049, EC 2.7.6.1). Catalysed by ribose-phosphate pyrophosphokinase: HPOKI828_03750.
  D-Ribose 5-phosphate <=> D-Ribulose 5-phosphate (R01056, EC 5.3.1.6). Catalysed by ribose 5-phosphate isomerase B: HPOKI828_02925.
  D-Glyceraldehyde 3-phosphate + Sedoheptulose 7-phosphate <=> D-Erythrose 4-phosphate + D-Fructose 6-phosphate. Sedoheptulose 7-phosphate + D-Glyceraldehyde 3-phosphate <=> D-Erythrose 4-phosphate + D-Fructose 6-phosphate (R08575, EC 2.2.1.2). Catalysed by transaldolase: HPOKI828_07490.
  D-Fructose 6-phosphate <=> D-Fructose 1,6-bisphosphate. D-Fructose 1,6-bisphosphate + H2O <=> D-Fructose 6-phosphate + Orthophosphate (R00762, EC 3.1.3.11). Catalysed by fructose-1,6-bisphosphatase I: HPOKI828_07775.
  Indole <=> L-Tryptophan. L-Serine + Indole <=> L-Tryptophan + H2O (R00674, EC 4.2.1.20). Catalysed by tryptophan synthase alpha chain: HPOKI828_06460; tryptophan synthase beta chain: HPOKI828_06465.
  L-Arginine <=> Urea + L-Ornithine. L-Arginine + H2O <=> L-Ornithine + Urea (R00551, EC 3.5.3.1). Catalysed by arginase: HPOKI828_07720.
  L-Arginine <=> Agmatine. L-Arginine <=> Agmatine + CO2 (R00566, EC 4.1.1.19). Catalysed by arginine decarboxylase: HPOKI828_05095.
  Agmatine <=> N-Carbamoylputrescine. Agmatine + H2O <=> N-Carbamoylputrescine + Ammonia (R01416, EC 3.5.3.12). Catalysed by agmatine deiminase: HPOKI828_07800.
  Agmatine <=> N1-[(S)-3-amino-3-carboxypropyl]agmatine. N1-[(S)-3-amino-3-carboxypropyl]agmatine + NADP+ + H2O <=> Agmatine + L-Aspartate 4-semialdehyde + NADPH + H+ (R13291, EC 1.5.1.55). Catalysed by carboxyaminopropylagmatine dehydrogenase: HPOKI828_07560.
  N1-[(S)-3-amino-3-carboxypropyl]agmatine <=> N1-(3-Aminopropyl)agmatine. N1-[(S)-3-amino-3-carboxypropyl]agmatine <=> N1-(3-Aminopropyl)agmatine + CO2 (R13284, EC 4.1.1.127). Catalysed by carboxyaminopropylagmatine decarboxylase: HPOKI828_07950.
  Prephenate <=> 3-(4-Hydroxyphenyl)pyruvate. Prephenate + NAD+ <=> 3-(4-Hydroxyphenyl)pyruvate + CO2 + NADH + H+ (R01728, EC 1.3.1.12). Catalysed by prephenate dehydrogenase: HPOKI828_06975.
  Isocitrate <=> Oxalosuccinate. Isocitrate + NADP+ <=> Oxalosuccinate + NADPH + H+ (R01899, EC 1.1.1.42). Catalysed by isocitrate dehydrogenase: HPOKI828_07905.
  Oxalosuccinate <=> 2-Oxoglutarate. Oxalosuccinate <=> 2-Oxoglutarate + CO2 (R00268, EC 1.1.1.42). Catalysed by isocitrate dehydrogenase: HPOKI828_07905.
  (S)-Malate <=> Oxaloacetate. (S)-Malate + Quinone <=> Oxaloacetate + Hydroquinone (R00361, EC 1.1.5.4). Catalysed by malate dehydrogenase (quinone): HPOKI828_00505.
  (S)-Malate <=> Fumarate. (S)-Malate <=> Fumarate + H2O (R01082, EC 4.2.1.2). Catalysed by fumarate hydratase, class II: fumC (HPOKI828_06720).
  D-Glucose 1-phosphate <=> alpha-D-Glucose 6-phosphate (R00959, EC 5.4.2.2). Catalysed by phosphomannomutase / phosphoglucomutase: HPOKI828_06450.
  alpha-D-Glucose 6-phosphate <=> beta-D-Glucose 6-phosphate (R02739, EC 5.3.1.9). Catalysed by glucose-6-phosphate isomerase: HPOKI828_05810.
  beta-D-Glucose 6-phosphate <=> D-Glucono-1,5-lactone 6-phosphate. beta-D-Glucose 6-phosphate + NADP+ <=> D-Glucono-1,5-lactone 6-phosphate + NADPH + H+ (R02736, EC 1.1.1.363, 1.1.1.49). Catalysed by glucose-6-phosphate 1-dehydrogenase: HPOKI828_05475.
  D-Glucono-1,5-lactone 6-phosphate <=> 6-Phospho-D-gluconate. D-Glucono-1,5-lactone 6-phosphate + H2O <=> 6-Phospho-D-gluconate (R02035, EC 3.1.1.31). Catalysed by 6-phosphogluconolactonase: HPOKI828_05480.
  beta-D-Glucose 6-phosphate <=> D-Glucono-1,5-lactone 6-phosphate. beta-D-Glucose 6-phosphate + NAD+ <=> D-Glucono-1,5-lactone 6-phosphate + NADH + H+ (R10907, EC 1.1.1.363). Catalysed by glucose-6-phosphate 1-dehydrogenase: HPOKI828_05475.
  alpha-D-Glucose 6-phosphate <=> beta-D-Fructose 6-phosphate (R02740, EC 5.3.1.9). Catalysed by glucose-6-phosphate isomerase: HPOKI828_05810.
  alpha-D-Glucose 6-phosphate <=> D-Fructose 6-phosphate (R13199, EC 5.3.1.9). Catalysed by glucose-6-phosphate isomerase: HPOKI828_05810.
  D-Glucose 1-phosphate <=> D-Glucose 6-phosphate (R08639, EC 5.4.2.2). Catalysed by phosphomannomutase / phosphoglucomutase: HPOKI828_06450.
  D-Glucose 6-phosphate <=> D-Glucose. ATP + D-Glucose <=> ADP + D-Glucose 6-phosphate (R00299, EC 2.7.1.2). Catalysed by glucokinase: HPOKI828_05485.
  D-Glucose 6-phosphate <=> D-Fructose 6-phosphate (R00771, EC 5.3.1.9). Catalysed by glucose-6-phosphate isomerase: HPOKI828_05810.
  Succinate <=> Fumarate. Quinone + Succinate <=> Hydroquinone + Fumarate (R02164, EC 1.3.5.1). Catalysed by succinate dehydrogenase flavoprotein subunit: HPOKI828_01035; succinate dehydrogenase iron-sulfur subunit: frdB (HPOKI828_01030); succinate dehydrogenase subunit C: HPOKI828_01040.
  Fe-coproporphyrin III <=> Coproporphyrin III. Fe-coproporphyrin III + 2 H+ <=> Coproporphyrin III + Fe2+ (R11329, EC 4.99.1.9). Catalysed by protoporphyrin/coproporphyrin ferrochelatase: HPOKI828_05355.
  Aminofructose 6-phosphate <=> Iminoerythrose 4-phosphate. Aminofructose 6-phosphate + D-Ribose 5-phosphate <=> Iminoerythrose 4-phosphate + Sedoheptulose 7-phosphate (R06590, EC 2.2.1.1). Catalysed by transketolase: HPOKI828_01890.
  AMP <=> ADP. ATP + AMP <=> 2 ADP (R00127, EC 2.7.4.3). Catalysed by adenylate kinase: HPOKI828_03150.
  IMP <=> Xanthosine 5'-phosphate. IMP + NAD+ + H2O <=> Xanthosine 5'-phosphate + NADH + H+ (R01130, EC 1.1.1.205). Catalysed by IMP dehydrogenase: HPOKI828_04225.
  Xanthosine 5'-phosphate <=> Xanthine. Xanthosine 5'-phosphate + Diphosphate <=> Xanthine + 5-Phospho-alpha-D-ribose 1-diphosphate (R02142, EC 2.4.2.22). Catalysed by xanthine phosphoribosyltransferase: HPOKI828_03715.
  Xanthosine 5'-phosphate <=> Xanthosine. Xanthosine 5'-phosphate + H2O <=> Xanthosine + Orthophosphate (R02719, EC 3.1.3.5). Catalysed by 5'/3'-nucleotidase: HPOKI828_04710.
  Xanthosine <=> Xanthine. Xanthosine + Orthophosphate <=> Xanthine + alpha-D-Ribose 1-phosphate (R02297, EC 2.4.2.1). Catalysed by purine-nucleoside phosphorylase: deoD (HPOKI828_05890).
  L-Asparagine <=> L-Aspartate. L-Asparagine + H2O <=> L-Aspartate + Ammonia (R00485, EC 3.5.1.1). Catalysed by L-asparaginase: ansB (HPOKI828_03660).
  Ethanol <=> Acetaldehyde. Ethanol + NADP+ <=> Acetaldehyde + NADPH + H+ (R00746, EC 1.1.1.2). Catalysed by alcohol dehydrogenase (NADP+): HPOKI828_05490.
  L-Leucine <=> 4-Methyl-2-oxopentanoate. L-Leucine + 2-Oxoglutarate <=> 4-Methyl-2-oxopentanoate + L-Glutamate (R01090, EC 2.6.1.42). Catalysed by branched-chain amino acid aminotransferase: HPOKI828_07355.
  beta-D-Glucose <=> beta-D-Glucose 6-phosphate. ATP + beta-D-Glucose <=> ADP + beta-D-Glucose 6-phosphate (R01600, EC 2.7.1.2). Catalysed by glucokinase: HPOKI828_05485.
  Apo-[acyl-carrier protein] <=> Acyl-carrier protein. CoA + Apo-[acyl-carrier protein] <=> Adenosine 3',5'-bisphosphate + Acyl-carrier protein (R01625, EC 2.7.8.7). Catalysed by holo-[acyl-carrier protein] synthase: HPOKI828_04095.
  alpha-D-Glucose <=> alpha-D-Glucose 6-phosphate. ATP + alpha-D-Glucose <=> ADP + alpha-D-Glucose 6-phosphate (R01786, EC 2.7.1.2). Catalysed by glucokinase: HPOKI828_05485.
  5-Phosphoribosylamine <=> 5'-Phosphoribosylglycinamide. ATP + 5-Phosphoribosylamine + Glycine <=> ADP + Orthophosphate + 5'-Phosphoribosylglycinamide (R04144, EC 6.3.4.13). Catalysed by phosphoribosylamine---glycine ligase: HPOKI828_06140.
  1-(5'-Phosphoribosyl)-5-amino-4-(N-succinocarboxamide)-imidazole <=> 1-(5'-Phosphoribosyl)-5-amino-4-imidazolecarboxamide. 1-(5'-Phosphoribosyl)-5-amino-4-(N-succinocarboxamide)-imidazole <=> Fumarate + 1-(5'-Phosphoribosyl)-5-amino-4-imidazolecarboxamide (R04559, EC 4.3.2.2). Catalysed by adenylosuccinate lyase: HPOKI828_05535.
  2-Octaprenyl-6-methoxy-1,4-benzoquinone <=> 2-Octaprenyl-3-methyl-6-methoxy-1,4-benzoquinone. 2-Octaprenyl-6-methoxy-1,4-benzoquinone + S-Adenosyl-L-methionine <=> 2-Octaprenyl-3-methyl-6-methoxy-1,4-benzoquinone + S-Adenosyl-L-homocysteine (R04990). Catalysed by demethylmenaquinone methyltransferase / 2-methoxy-6-polyprenyl-1,4-benzoquinol methylase: HPOKI828_07430.
  UDP-glucose <=> D-Glucose 1-phosphate. UTP + D-Glucose 1-phosphate <=> Diphosphate + UDP-glucose (R00289, EC 2.7.7.9). Catalysed by UTP--glucose-1-phosphate uridylyltransferase: HPOKI828_03295.

Other genes on the map
  HPOKI828_01080: phosphate acyltransferase [K03621; EC 2.3.1.274]
  HPOKI828_03830: apolipoprotein acyltransferase [K12251; EC 3.5.1.53]

This pathway is Biosynthesis of secondary metabolites - Helicobacter pylori oki828.
KEGG pathway hpyh01110

Modules complete in this genome
  Cysteine biosynthesis, serine => cysteine (M00021)
  Shikimate pathway, phosphoenolpyruvate + erythrose-4P => chorismate (M00022)
  Tryptophan biosynthesis, chorismate => tryptophan (M00023)
  Threonine biosynthesis, aspartate => homoserine => threonine (M00018)
  Heme biosynthesis, plants and bacteria, glutamate => heme (M00121)
